One subsystem of AGORA2 Lactobacillus casei A2 362, a genome-scale metabolic model of Lactobacillus casei A2 362, version 2.01: 6 reactions and 1 gene.
Reactions are grouped by the subsystem they have in other AGORA2 strains.

- Fe2+ + Protoporphyrin -> 2 proton + Protoheme in the cytoplasm. Ferrochelatase, Cytosol, encoded by LCA2362_RS0108460.
- L-Glutamate 1-semialdehyde <-> 5-Amino-4-oxopentanoate in the cytoplasm. glutamate-1-semialdehyde aminotransferase (EC 5.4.3.8), no gene assigned.
- 2 5-Amino-4-oxopentanoate -> 2 Water + proton + Porphobilinogen in the cytoplasm. Porphobilinogen Synthase (EC 4.2.1.24), no gene assigned.
- Water + 4 Porphobilinogen -> Hydroxymethylbilane + 4 Ammonium in the cytoplasm. Hydroxymethylbilane Synthase (EC 2.5.1.61, 4.3.1.8), no gene assigned.
- Hydroxymethylbilane -> Water + Uroporphyrinogen III in the cytoplasm. Uroporphyrinogen-Iii Synthase (EC 4.2.1.75), no gene assigned.
- 4 proton + Uroporphyrinogen III -> 4 Carbon dioxide + Coproporphyrinogen III in the cytoplasm. Uroporphyrinogen Decarboxylase (Uroporphyrinogen Iii) (EC 4.1.1.37), no gene assigned.

Subsystem: Heme synthesis